# De Novo Triacylglycerol Biosynthesis TG(20:1(11Z)/18:2(9Z,12Z)/22:2(13Z,16Z)) (SMP0022810, PW023685)

Organism: Homo sapiens
Category: Metabolite Pathway / Metabolic

## Reactions
1. NADH + Dihydroxyacetone phosphate + Hydrogen Ion => NAD + Glycerol 3-phosphate; enzyme: Glycerol-3-phosphate dehydrogenase [NAD(+)], cytoplasmic (GPD1)
2. Gondoyl-CoA + Glycerol 3-phosphate => Coenzyme A + LPA(20:1(11Z)/0:0); enzyme: Glycerol-3-phosphate acyltransferase 1, mitochondrial (GPAM)
3. Linoleoyl-CoA + LPA(20:1(11Z)/0:0) => Coenzyme A + PA(20:1(11Z)/18:2(9Z,12Z)); enzyme: 1-acyl-sn-glycerol-3-phosphate acyltransferase alpha (AGPAT1)
4. Water + PA(20:1(11Z)/18:2(9Z,12Z)) => DG(20:1(11Z)/18:2(9Z,12Z)/0:0) + Phosphate; enzyme: Phosphatidate phosphatase LPIN1 (LPIN1)
5. DG(20:1(11Z)/18:2(9Z,12Z)/0:0) + Docosadienoyl-CoA => Coenzyme A + TG(20:1(11Z)/18:2(9Z,12Z)/22:2(13Z,16Z)); enzyme: Diacylglycerol O-acyltransferase 1 (DGAT1)

## Linked pathways
Glycolysis via Dihydroxyacetone phosphate

## Proteins
Glycerol-3-phosphate acyltransferase 1, mitochondrial (GPAM, Q9HCL2); Glycerol-3-phosphate dehydrogenase [NAD(+)], cytoplasmic (GPD1, P21695); 1-acyl-sn-glycerol-3-phosphate acyltransferase alpha (AGPAT1, Q99943); Diacylglycerol O-acyltransferase 1 (DGAT1, O75907); Phosphatidate phosphatase LPIN1 (LPIN1, Q14693)

## Metabolites
Coenzyme A; DG(20:1(11Z)/18:2(9Z,12Z)/0:0); Dihydroxyacetone phosphate; Docosadienoyl-CoA; Glycerol 3-phosphate; Gondoyl-CoA; Hydrogen Ion; LPA(20:1(11Z)/0:0); Linoleoyl-CoA; NAD; NADH; PA(20:1(11Z)/18:2(9Z,12Z)); Phosphate; TG(20:1(11Z)/18:2(9Z,12Z)/22:2(13Z,16Z)); Water

## Summary
A triglyceride (TG, triacylglycerol, TAG, or triacylglyceride) is an ester derived from glycerol and three fatty acids. Triglycerides are the main constituents of body fat in humans and other animals, as well as vegetable fat. They are also present in the blood to enable the bidirectional transference of adipose fat and blood glucose from the liver, and are a major component of human skin oils. (Wikipedia) De novo biosynthesis of triglycerides is also known as the phosphatidic acid pathway, and it is mainly associated with the liver and adipose tissue. All membrane-localized enzymes are coloured dark green in the image. First, dihydroxyacetone phosphate (or glycerone phosphate) from glycolysis is used by the cytosolic enzyme glycerol-3-phosphate dehydrogenase [NAD(+)] to synthesize sn-glycerol 3-phosphate. Second, the mitochondrial outer membrane enzyme glycerol-3-phosphate acyltransferase esterifies an acyl-group to the sn-1 position of sn-glycerol 3-phosphate to form 1-acyl-sn-glycerol 3-phosphate (lysophosphatidic acid or LPA). The next three steps are localized to the endoplasmic reticulum membrane. The enzyme 1-acyl-sn-glycerol-3-phosphate acyltransferase converts LPA into phosphatidic acid (1,2-diacyl-sn-glycerol 3-phosphate) by esterifying an acyl-group to the sn-2 position of the glycerol backbone. Next, magnesium-dependent phosphatidate phosphatase catalyzes the conversion of phosphatidic acid into diacylglycerol. Last, the enzyme diacylglycerol O-acyltransferase synthesizes triacylglycerol from diacylglycerol and a fatty acyl-CoA.

## References
PMID 18238778, PMID 21873652, PMID 16214399, PMID 8944226, PMID 24549054, PMID 7772607, PMID 14702039, PMID 17974005